One subsystem of 585528.19 (emmamglass/bacterialvaginosis_interactions), a genome-scale metabolic model of Gardnerella vaginalis ATCC 14018 = JCM 11026: 33 reactions and 6 genes.
The model file names no subsystems; reactions are grouped by the subsystem or pathway that their identifiers have in BiGG, VMH, KEGG or MetaCyc, so a group may be only a fragment of its pathway.
Gene identifiers with a prefix, such as gvg:HMPREF0421_20805, appear to be sequence matches in KEGG and can belong to other species.

1. Acyl-Coenzyme A Ligase, EC 6.2.1.3
   CoA + Palmitate + ATP => Palmitoyl-CoA + PPi + AMP + H+  (cytosol)
   Genes: gvg:HMPREF0421_20805 or gvg:HMPREF0421_20952 or gvh:HMPREF9231_0834

2. 3-Oxo-Dodecanoyl-[Acyl-Carrier Protein] Reductase, EC 1.1.1.100, 2.3.1.85, 2.3.1.86
   D-3-Hydroxydodecanoyl-[acp] + NADP <=> 3-oxododecanoyl-acp + NADPH  (cytosol)
   Genes: gvg:HMPREF0421_21228 or gvh:HMPREF9231_0565

3. 3-oxo-dodecanoyl-[acyl-carrier protein] synthase, EC 2.3.1.179, 2.3.1.180, 2.3.1.41
   Decanoyl-ACP + Malonyl-acyl-carrierprotein- <=> CO2 + 3-oxododecanoyl-acp + ACP  (cytosol)
   Genes: gvg:HMPREF0421_21228

4. 3-oxoacyl-[acyl-carrier-protein] synthase, EC 2.3.1.179, 2.3.1.180, 2.3.1.41
   Myristoyl-ACP + Malonyl-acyl-carrierprotein- <=> 3-oxohexadecanoyl-acp + CO2 + ACP  (cytosol)
   Genes: gvg:HMPREF0421_21228

5. (3R)-3-Hydroxypalmitoyl-[acyl-carrier-protein]:NADP+ oxidoreductase, EC 1.1.1.100, 2.3.1.85, 2.3.1.86
   R-3-hydroxypalmitoyl-acyl-carrierprotein- + NADP + 2 H+ <=> NADPH + 3-oxohexadecanoyl-acp  (cytosol)
   Genes: gvg:HMPREF0421_21228 or gvh:HMPREF9231_0565

6. Acetoacetyl-[Acyl-Carrier Protein] Synthase, EC 2.3.1.179, 2.3.1.180, 2.3.1.41
   Acetyl-ACP + Malonyl-acyl-carrierprotein- <=> Acetoacetyl-ACP + CO2 + ACP  (cytosol)
   Genes: gvg:HMPREF0421_21228

7. (3R)-3-Hydroxybutanoyl-[acyl-carrier protein]:NADP+ oxidoreductase, EC 1.1.1.100, 2.3.1.85, 2.3.1.86
   (R)-3-Hydroxybutanoyl-[acyl-carrier protein] + NADP <=> NADPH + Acetoacetyl-ACP  (cytosol)
   Genes: gvg:HMPREF0421_21228 or gvh:HMPREF9231_0565

8. 3-Oxoacyl-[Acyl-Carrier-Protein] Synthase Homolog, EC 2.3.1.-, 2.3.1.179, 2.3.1.41
   hexadecanoyl-acp + H+ + Malonyl-acyl-carrierprotein- <=> 3-Oxostearoyl-[acp] + CO2 + ACP  (cytosol)
   Genes: gvg:HMPREF0421_21228

9. Beta-Ketoacyl-Acp Synthetase, EC 2.3.1.179, 2.3.1.180, 2.3.1.41
   Dodecanoyl-ACP + Malonyl-acyl-carrierprotein- <=> CO2 + 3-oxotetradecanoyl-acp + ACP  (cytosol)
   Genes: gvg:HMPREF0421_21228

10. 3-Oxo-Meristoyl-[Acyl-Carrier Protein] Reductase, EC 1.1.1.100, 2.3.1.85, 2.3.1.86
   HMA + NADP <=> 3-oxotetradecanoyl-acp + NADPH  (cytosol)
   Genes: gvg:HMPREF0421_21228 or gvh:HMPREF9231_0565

11. FabD, EC 2.3.1.39, 2.3.1.85, 2.3.1.86
   Malonyl-CoA + H+ + ACP <=> CoA + Malonyl-acyl-carrierprotein-  (cytosol)
   Genes: gvg:HMPREF0421_21228

12. 3-oxo-decanoyl-[acyl-carrier protein] synthase, EC 2.3.1.179, 2.3.1.180, 2.3.1.41
   Octanoyl-ACP + Malonyl-acyl-carrierprotein- <=> 3-oxodecanoyl-acp + CO2 + ACP  (cytosol)
   Genes: gvg:HMPREF0421_21228

13. (3R)-3-Hydroxydecanoyl-[acyl-carrier-protein]:NADP+ oxidoreductase, EC 1.1.1.100, 2.3.1.85, 2.3.1.86
   (R)-3-Hydroxydecanoyl-[acyl-carrier protein] + NADP <=> NADPH + H+ + 3-oxodecanoyl-acp  (cytosol)
   Genes: gvg:HMPREF0421_21228 or gvh:HMPREF9231_0565

14. 3-oxoacyl-[acyl-carrier-protein] synthase III, beta-ketoacyl-ACP synthase III / 3-ketoacyl-acyl carrier protein synthase III (KAS III), EC 2.3.1.179, 2.3.1.180, 2.3.1.38
   Acetyl-CoA + ACP <=> CoA + Acetyl-ACP  (cytosol)
   Genes: gvg:HMPREF0421_21228

15. 3-oxo-hexanoyl-[acyl-carrier protein] synthase, EC 2.3.1.179, 2.3.1.180, 2.3.1.41
   Butyryl-ACP + Malonyl-acyl-carrierprotein- <=> 3-Oxohexanoyl-[acp] + CO2 + ACP  (cytosol)
   Genes: gvg:HMPREF0421_21228

16. 3-Hydroxyhexanoyl-[Acyl-Carrier Protein] Reductase, EC 1.1.1.100, 2.3.1.85, 2.3.1.86
   NADP + D-3-Hydroxyhexanoyl-[acp] <=> NADPH + 3-Oxohexanoyl-[acp]  (cytosol)
   Genes: gvg:HMPREF0421_21228 or gvh:HMPREF9231_0565

17. 3-oxo-octanoyl-[acyl-carrier protein] synthase, EC 2.3.1.179, 2.3.1.180, 2.3.1.41
   H+ + Hexanoyl-ACP + Malonyl-acyl-carrierprotein- <=> CO2 + 3-oxooctanoyl-acp + ACP  (cytosol)
   Genes: gvg:HMPREF0421_21228

18. (3R)-3-Hydroxyoctanoyl-[acyl-carrier-protein]:NADP+ oxidoreductase, EC 1.1.1.100, 2.3.1.85, 2.3.1.86
   (R)-3-Hydroxyoctanoyl-[acyl-carrier protein] + NADP <=> 3-oxooctanoyl-acp + NADPH + H+  (cytosol)
   Genes: gvg:HMPREF0421_21228 or gvh:HMPREF9231_0565

19. Trans Dodec-2-Enoyl-[Acp] Reductase, EC 1.3.1.9, 2.3.1.86
   Dodecanoyl-ACP + NAD <=> (2E)-Dodecenoyl-[acp] + NADH + 2 H+  (cytosol)
   Genes: gvg:HMPREF0421_21228

20. Fatty-Acid Synthase, EC 2.3.1.85, 2.3.1.86, 4.2.1.58
   D-3-Hydroxydodecanoyl-[acp] <=> H2O + (2E)-Dodecenoyl-[acp]  (cytosol)
   Genes: gvg:HMPREF0421_21228

21. 2enoyl-acp reductase (c10:0), EC 1.3.1.9, 2.3.1.86
   Decanoyl-ACP + NAD <=> (2E)-Decenoyl-[acp] + NADH + 2 H+  (cytosol)
   Genes: gvg:HMPREF0421_21228

22. Fatty-Acid Synthase, EC 2.3.1.85, 2.3.1.86, 4.2.1.58
   (R)-3-Hydroxydecanoyl-[acyl-carrier protein] <=> H2O + H+ + (2E)-Decenoyl-[acp]  (cytosol)
   Genes: gvg:HMPREF0421_21228

23. Fatty-Acid Synthase, EC 2.3.1.85, 2.3.1.86, 4.2.1.58
   (R)-3-Hydroxyoctanoyl-[acyl-carrier protein] <=> (2E)-Octenoyl-[acp] + H2O  (cytosol)
   Genes: gvg:HMPREF0421_21228

24. Trans Oct-2-Enoyl-[Acp] Reductase, EC 1.3.1.9, 2.3.1.86
   Octanoyl-ACP + NAD <=> NADH + H+ + (2E)-Octenoyl-[acp]  (cytosol)
   Genes: gvg:HMPREF0421_21228

25. Fatty-Acid Synthase, EC 2.3.1.85, 2.3.1.86, 4.2.1.59
   HMA <=> (2E)-Tetradecenoyl-[acp] + H2O  (cytosol)
   Genes: gvg:HMPREF0421_21228

26. C-acyltransferase(decarboxylating, oxoacyl- and enoyl-reducing), EC 1.3.1.9, 2.3.1.86
   NAD + Myristoyl-ACP <=> NADH + 2 H+ + (2E)-Tetradecenoyl-[acp]  (cytosol)
   Genes: gvg:HMPREF0421_21228

27. 2enoyl-acp reductase (c16:0), EC 1.3.1.9, 2.3.1.86
   NAD + hexadecanoyl-acp <=> (2E)-Hexadecenoyl-[acp] + NADH + H+  (cytosol)
   Genes: gvg:HMPREF0421_21228

28. Fatty-Acid Synthase, EC 2.3.1.85, 2.3.1.86, 4.2.1.61
   2 H+ + R-3-hydroxypalmitoyl-acyl-carrierprotein- <=> H2O + (2E)-Hexadecenoyl-[acp]  (cytosol)
   Genes: gvg:HMPREF0421_21228

29. Trans Hex-2-Enoyl-[Acp]-Reductase, EC 1.3.1.9, 2.3.1.86
   Hexanoyl-ACP + NAD <=> (2E)-Hexenoyl-[acp] + NADH + H+  (cytosol)
   Genes: gvg:HMPREF0421_21228

30. Fatty-Acid Synthase, EC 2.3.1.85, 2.3.1.86, 4.2.1.58
   D-3-Hydroxyhexanoyl-[acp] <=> H2O + (2E)-Hexenoyl-[acp]  (cytosol)
   Genes: gvg:HMPREF0421_21228

31. 2enoyl-acp reductase (c4:0), EC 1.3.1.9, 2.3.1.86
   Butyryl-ACP + NAD <=> But-2-enoyl-[acyl-carrier protein] + NADH + 2 H+  (cytosol)
   Genes: gvg:HMPREF0421_21228

32. Crotonoyl-[Acyl-Carrier-Protein] Hydratase, EC 4.2.1.58
   (R)-3-Hydroxybutanoyl-[acyl-carrier protein] <=> H2O + But-2-enoyl-[acyl-carrier protein]  (cytosol)
   Genes: gvg:HMPREF0421_21228

33. ACCOACr, EC 6.4.1.2
   ATP + Acetyl-CoA + H2CO3 => ADP + Phosphate + H+ + Malonyl-CoA  (cytosol)
   Genes: gvg:HMPREF0421_21230

Subsystem: Fatty acid biosynthesis